C5-Branched dibasic acid metabolism in an organism or community that the file does not name
Subsystem of Model Exported from COBRA Toolbox (emilpaulitz/PCM), a genome-scale metabolic model of an organism or community that the file does not name. It holds 9 reactions and 3 genes.

1. (2R,3S)-3-methylmalate:NAD+ oxidoreductase (R00994_EXP_1), EC 1.1.1.85
   NADH + 2 H+, proton + 2-Oxobutanoate + CO2, carbon dioxide + 1.34583 prot_Q9SA14 → D-erythro-3-Methylmalate + NAD+  (chloroplast)
   Genes: At1g31180

2. (2R,3S)-3-methylmalate:NAD+ oxidoreductase (reversible) (R00994_REV_EXP_1), EC 1.1.1.85
   D-erythro-3-Methylmalate + NAD+ + 1.34583 prot_Q9SA14 → NADH + 2 H+, proton + 2-Oxobutanoate + CO2, carbon dioxide  (chloroplast)
   Genes: At1g31180

3. (2R,3S)-3-methylmalate:NAD+ oxidoreductase (R00994_EXP_2), EC 1.1.1.85
   NADH + 2 H+, proton + 2-Oxobutanoate + CO2, carbon dioxide + 1.33122 prot_P93832 → D-erythro-3-Methylmalate + NAD+  (chloroplast)
   Genes: At1g80560

4. (2R,3S)-3-methylmalate:NAD+ oxidoreductase (reversible) (R00994_REV_EXP_2), EC 1.1.1.85
   D-erythro-3-Methylmalate + NAD+ + 1.33122 prot_P93832 → NADH + 2 H+, proton + 2-Oxobutanoate + CO2, carbon dioxide  (chloroplast)
   Genes: At1g80560

5. (2R,3S)-3-methylmalate:NAD+ oxidoreductase (R00994_EXP_3), EC 1.1.1.85
   NADH + 2 H+, proton + 2-Oxobutanoate + CO2, carbon dioxide + 1.35549 prot_Q9FMT1 → D-erythro-3-Methylmalate + NAD+  (chloroplast)
   Genes: At5g14200

6. (2R,3S)-3-methylmalate:NAD+ oxidoreductase (reversible) (R00994_REV_EXP_3), EC 1.1.1.85
   D-erythro-3-Methylmalate + NAD+ + 1.35549 prot_Q9FMT1 → NADH + 2 H+, proton + 2-Oxobutanoate + CO2, carbon dioxide  (chloroplast)
   Genes: At5g14200

7. rxn05109 (R07399), EC 2.3.3.21
   H2O, water + Pyruvate + [FA0705] CoA 2:0 [Acetyl coenzyme A] + H+, proton + 0.448197 prot_standard → (R)-2-Methylmalate + CoA  (chloroplast)
   Note: Evidence and GPR from Uniprot or BRENDA

8. (R)-2-methylmalate hydro-lyase (2-methylmaleate-forming) (R03896), EC 4.2.1.35
   (R)-2-Methylmalate + 0.448197 prot_standard → H2O, water + 2-Methylmaleate  (chloroplast)
   Note: Evidence and GPR from Uniprot or BRENDA

9. 2-methylmaleate hydratase; (R03898), EC 4.2.1.35
   H2O, water + 2-Methylmaleate + 0.448197 prot_standard → D-erythro-3-Methylmalate  (chloroplast)
   Note: Evidence and GPR from Uniprot or BRENDA

Genes: At1g31180, At1g80560, At5g14200